SRR9220647.asm1 (Gibbons-Lab/2021_microbiome_course_data): Transport, extracellular
Organism: an organism or community that the file does not name
54 reactions and 54 genes.
The model file names no subsystems; reactions are grouped by the subsystem or pathway that their identifiers have in BiGG, VMH, KEGG or MetaCyc, so a group may be only a fragment of its pathway.

1. L arabinitol transport via passive diffusion
   L Arabinitol [extracellular space] ⇌ L Arabinitol [cytosol]
   MetaNetX MNXR95190

2. 4 aminobutyrate reversible transport in via proton symport
   4-Aminobutanoate [extracellular space] + H+ [extracellular space] → 4-Aminobutanoate [cytosol] + H+ [cytosol]
   Genes: k141_20_46
   Rhea 28915, 28916; MetaNetX MNXR94994

3. Acetaldehyde reversible transport
   Acetaldehyde [extracellular space] ⇌ Acetaldehyde [cytosol]
   Genes: none (spontaneous)
   MetaNetX MNXR95212

4. N-acetyl-D-mannosamine transport via PTS
   N-Acetyl-D-mannosamine [extracellular space] + Phosphoenolpyruvate [cytosol] → N-Acetyl-D-mannosamine 6-phosphate [cytosol] + Pyruvate [cytosol]
   Genes: k141_20_5 or (k141_170_53 and k141_170_54)
   MetaNetX MNXR95275

5. N-acetylneuraminate proton symport
   N-Acetylneuraminate [extracellular space] + H+ [extracellular space] → N-Acetylneuraminate [cytosol] + H+ [cytosol]
   Genes: k141_14_9
   Rhea 28987, 28988; MetaNetX MNXR95291

6. L alanine reversible transport via proton symport
   L-Alanine [extracellular space] + H+ [extracellular space] → L-Alanine [cytosol] + H+ [cytosol]
   Genes: k141_130_19
   Rhea 29443, 29444; MetaNetX MNXR95704

7. Alanine-Sodium symporter
   L-Alanine [extracellular space] + Sodium [extracellular space] → L-Alanine [cytosol] + Sodium [cytosol]
   Genes: k141_130_19 or k141_54_7
   Rhea 29283, 29284; MetaNetX MNXR95692

8. L arganine reversible transport via proton symport
   L-Arginine [extracellular space] + H+ [extracellular space] → L-Arginine [cytosol] + H+ [cytosol]
   Genes: k141_54_7
   MetaNetX MNXR95953

9. ARGtiDF
   L-Arginine [extracellular space] ⇌ L-Arginine [cytosol]
   Genes: k141_54_7
   Rhea 32143, 32144; MetaNetX MNXR95951

10. Benzoate transport (diffusion)
   Benzoate [extracellular space] ⇌ Benzoate [cytosol]
   Genes: none (spontaneous)
   Rhea 32811, 32812; MetaNetX MNXR96370

11. CAATPS
   ATP [cytosol] + 2 Calcium [cytosol] + H2O [cytosol] → ADP [cytosol] + 2 Calcium [extracellular space] + H+ [extracellular space] + Phosphate [cytosol]
   Genes: k141_166_102
   MetaNetX MNXR96438

12. Citrate reversible transport via symport
   Citrate [extracellular space] + H+ [extracellular space] → Citrate [cytosol] + H+ [cytosol]
   Genes: k141_160_79 or k141_177_8
   Rhea 32123, 32124; MetaNetX MNXR96746

13. Citrate transport via sodium symport
   Citrate [extracellular space] + Sodium [extracellular space] → Citrate [cytosol] + Sodium [cytosol]
   Genes: k141_160_79
   MetaNetX MNXR96748

14. CO2 transporter via diffusion
   CO2 [extracellular space] ⇌ CO2 [cytosol]
   Genes: k141_155_82 (can also be spontaneous)
   MetaNetX MNXR96810

15. L cysteine reversible transport via proton symport
   L-Cysteine [extracellular space] + H+ [extracellular space] → L-Cysteine [cytosol] + H+ [cytosol]
   Genes: k141_78_51
   MetaNetX MNXR97027

16. Cytidine transport in via sodium symport
   Cytidine [extracellular space] + Sodium [extracellular space] → Cytidine [cytosol] + Sodium [cytosol]
   Genes: k141_106_32
   MetaNetX MNXR97045

17. Deoxyadenosine transport in via proton symport
   Deoxyadenosine [extracellular space] + H+ [extracellular space] → Deoxyadenosine [cytosol] + H+ [cytosol]
   Genes: k141_106_32
   Rhea 29979, 29980; MetaNetX MNXR97080

18. Deoxycytidine transport in via proton symport
   Deoxycytidine [extracellular space] + H+ [extracellular space] → Deoxycytidine [cytosol] + H+ [cytosol]
   Genes: k141_106_32
   Rhea 29975, 29976; MetaNetX MNXR97209

19. Deoxyguanosine transport in via proton symport
   Deoxyguanosine [extracellular space] + H+ [extracellular space] → Deoxyguanosine [cytosol] + H+ [cytosol]
   Genes: k141_106_32
   MetaNetX MNXR97325

20. Deoxyinosine transport in via proton symport
   Deoxyinosine [extracellular space] + H+ [extracellular space] → Deoxyinosine [cytosol] + H+ [cytosol]
   Genes: k141_106_32
   Rhea 29971, 29972; MetaNetX MNXR97465

21. Deoxyribose transport via ABC system
   ATP [cytosol] + Deoxyribose [extracellular space] + H2O [cytosol] → ADP [cytosol] + Deoxyribose [cytosol] + H+ [cytosol] + Phosphate [cytosol]
   Genes: k141_28_18 or (k141_14_10 and k141_28_18 and k141_9_19)
   MetaNetX MNXR97782

22. Deoxyuridine transport in via proton symport
   Deoxyuridine [extracellular space] + H+ [extracellular space] → Deoxyuridine [cytosol] + H+ [cytosol]
   Genes: k141_106_32
   Rhea 29967, 29968; MetaNetX MNXR97820

23. Ethanolamine transport via diffusion  extracellular
   Ethanolamine [extracellular space] ⇌ Ethanolamine [cytosol]
   Rhea 32747, 32748; MetaNetX MNXR97974

24. Iron  II  transport
   Fe2+ [extracellular space] → Fe2+ [cytosol]
   Genes: k141_114_77 or k141_139_21 or k141_155_67 or k141_155_72 or k141_155_73 or k141_66_22
   Rhea 28486, 28487; MetaNetX MNXR99505

25. Formate transport via diffusion
   Formate [cytosol] → Formate [extracellular space]
   Genes: k141_93_70
   Rhea 29679, 29680; MetaNetX MNXR99620

26. Fructose transport via PEP:Pyr PTS (f6p generating)
   D-Fructose [extracellular space] + Phosphoenolpyruvate [cytosol] → D-Fructose 6-phosphate [cytosol] + Pyruvate [cytosol]
   Genes: k141_122_15 or (k141_114_61 and k141_122_15) or (k141_139_8 and k141_139_9) or (k141_29_4 and k141_29_5) or (k141_114_61 and k141_114_63 and k141_80_9) or (k141_201_8 and k141_80_10 and k141_80_9) or (k141_80_10 and k141_80_8 and k141_80_9) or (k141_201_7 and k141_201_8 and k141_80_10 and k141_80_9)
   MetaNetX MNXR99662

27. Glyceraldehyde facilitated diffusion
   D-Glyceraldehyde [extracellular space] ⇌ D-Glyceraldehyde [cytosol]
   Genes: k141_155_82 or k141_25_77
   MetaNetX MNXR100311

28. Glycerol transport via channel
   Glycerol [cytosol] ⇌ Glycerol [extracellular space]
   Genes: k141_155_82 or k141_25_77 or k141_93_61
   Rhea 29675, 29676; MetaNetX MNXR100343

29. Glycine reversible transport via proton symport
   Glycine [extracellular space] + H+ [extracellular space] → Glycine [cytosol] + H+ [cytosol]
   Genes: k141_130_19 or k141_4_16
   Rhea 28899, 28900; MetaNetX MNXR100368

30. Guanine reversible transport via proton symport
   Guanine [extracellular space] + H+ [extracellular space] → Guanine [cytosol] + H+ [cytosol]
   Genes: k141_132_11 or k141_45_6
   MetaNetX MNXR100466

31. H2O transport via diffusion
   H2O [extracellular space] ⇌ H2O [cytosol]
   Genes: k141_155_82 or k141_25_77 (can also be spontaneous)
   Rhea 29667, 29668; MetaNetX MNXR98641

32. Hypoxanthine reversible transport via proton symport
   H+ [extracellular space] + Hypoxanthine [extracellular space] → H+ [cytosol] + Hypoxanthine [cytosol]
   Genes: k141_132_11 or k141_45_6
   MetaNetX MNXR100748

33. Potassium reversible transport  via proton symport
   H+ [extracellular space] + Potassium [extracellular space] → H+ [cytosol] + Potassium [cytosol]
   Genes: k141_160_44 or (k141_160_44 and k141_77_6) or (k141_28_34 and k141_77_6)
   Rhea 28490, 28491; MetaNetX MNXR100951

34. LYStiDF
   L-Lysine [extracellular space] ⇌ L-Lysine [cytosol]
   Genes: k141_54_7
   MetaNetX MNXR101269

35. Maltotetraose transport via ABC system, EC 3.6.3
   ATP [cytosol] + H2O [cytosol] + Maltotetraose [extracellular space] → ADP [cytosol] + H+ [cytosol] + Maltotetraose [cytosol] + Phosphate [cytosol]
   Genes: k141_166_20
   MetaNetX MNXR101360

36. Maltose transport in via proton symport
   H+ [extracellular space] + Maltose [extracellular space] → H+ [cytosol] + Maltose [cytosol]
   Genes: k141_14_9
   MetaNetX MNXR101365

37. D mannose transport in via proton symport
   H+ [extracellular space] + D-Mannose [extracellular space] → H+ [cytosol] + D-Mannose [cytosol]
   Genes: k141_14_9
   MetaNetX MNXR101403

38. Sodium proton antiporter  HNA is 11
   H+ [extracellular space] + Sodium [cytosol] → H+ [cytosol] + Sodium [extracellular space]
   Genes: k141_103_26 or k141_166_66 or k141_20_45
   Rhea 29419, 29420; MetaNetX MNXR101803

39. Ammonia reversible transport
   Ammonium [extracellular space] ⇌ Ammonium [cytosol]
   Genes: k141_25_77
   Rhea 28747, 28748; MetaNetX MNXR101950

40. NO transport (diffusion)
   Nitric oxide [extracellular space] ⇌ Nitric oxide [cytosol]
   MetaNetX MNXR101998

41. Octadecenoate  n C181  transport in via uniport
   Octadecenoate (n-C18:1) [extracellular space] ⇌ Octadecenoate (n-C18:1) [cytosol]
   Rhea 33655, 33656; MetaNetX MNXR99110

42. Phenylacetaldehyde transport  extracellular
   Phenylacetaldehyde [cytosol] ⇌ Phenylacetaldehyde [extracellular space]
   MetaNetX MNXR102312

43. Heme transport
   Protoheme [extracellular space] ⇌ Protoheme [cytosol]
   Genes: k141_103_24
   MetaNetX MNXR102625

44. L proline reversible transport via proton symport
   H+ [extracellular space] + L-Proline [extracellular space] → H+ [cytosol] + L-Proline [cytosol]
   Genes: k141_130_19
   Rhea 28963, 28964; MetaNetX MNXR103211

45. Spermidine transport in via proton antiport
   H+ [extracellular space] + Spermidine [cytosol] → H+ [cytosol] + Spermidine [extracellular space]
   Genes: k141_173_16
   Rhea 28735, 28736; MetaNetX MNXR104497

46. Succinate transport via proton symport
   H+ [extracellular space] + Succinate [extracellular space] → H+ [cytosol] + Succinate [cytosol]
   Genes: k141_78_51
   MetaNetX MNXR104622

47. Sucrose transport in via proton symport
   H+ [extracellular space] + Sucrose [extracellular space] → H+ [cytosol] + Sucrose [cytosol]
   Genes: k141_14_9
   MetaNetX MNXR104640

48. Thymidine transport in via sodium symport
   Sodium [extracellular space] + Thymidine [extracellular space] → Sodium [cytosol] + Thymidine [cytosol]
   Genes: k141_106_32
   MetaNetX MNXR104819

49. Uracil transport via facilated diffusion
   Uracil [extracellular space] ⇌ Uracil [cytosol]
   Genes: k141_66_12
   Rhea 27318, 27319; MetaNetX MNXR105147

50. Urea transport via facilitate diffusion
   Urea [extracellular space] ⇌ Urea [cytosol]
   Genes: k141_155_82 or k141_25_77
   Rhea 32799, 32800; MetaNetX MNXR105156

51. Uridine transport in via proton symport
   H+ [extracellular space] + Uridine [extracellular space] → H+ [cytosol] + Uridine [cytosol]
   Genes: k141_106_32
   Rhea 29951, 29952; MetaNetX MNXR105166

52. D xylose reversible transport
   D-Xylose [extracellular space] ⇌ D-Xylose [cytosol]
   Genes: k141_114_61 and k141_176_52 and k141_176_53 and k141_176_54
   MetaNetX MNXR105270

53. Ornithine transport via diffusion
   Ornithine [extracellular space] ⇌ Ornithine [cytosol]
   Genes: k141_54_7
   MetaNetX MNXR102223

54. Putrescine/ornithine antiporter
   Ornithine [cytosol] + Putrescine [extracellular space] ⇌ Ornithine [extracellular space] + Putrescine [cytosol]
   Genes: k141_66_32
   Rhea 28827, 28828; MetaNetX MNXR103336

Genes: k141_20_46, k141_20_5, k141_170_53, k141_170_54, k141_14_9, k141_130_19, k141_54_7, k141_166_102, k141_160_79, k141_177_8, k141_155_82, k141_78_51, k141_106_32, k141_28_18, k141_14_10, k141_9_19, k141_114_77, k141_139_21, k141_155_67, k141_155_72, k141_155_73, k141_66_22, k141_93_70, k141_122_15, k141_114_61, k141_139_8, k141_139_9, k141_29_4, k141_29_5, k141_114_63, k141_80_9, k141_201_8, k141_80_10, k141_80_8, k141_201_7, k141_25_77, k141_93_61, k141_4_16, k141_132_11, k141_45_6, k141_160_44, k141_77_6, k141_28_34, k141_166_20, k141_103_26, k141_166_66, k141_20_45, k141_103_24, k141_66_32, k141_173_16, k141_66_12, k141_176_52, k141_176_53, k141_176_54